One subsystem of Path2Models BMID000000142321, a genome-scale metabolic model of Enterobacteriaceae bacterium (strain FGI 57): 6 reactions and 3 genes.
The model assigns no subsystems; reactions are grouped by the KEGG pathway of their KEGG reaction, so a group may be only a fragment of its pathway. Arrows are two-way because the pipeline did not curate directions.

reaction | equation | compartment | EC | gene rule | PMID
R07771 | AMP + a [lipoyl-carrier protein] N6-lipoyl-L-lysine ⇌ lipoyl-AMP(1-) + apoprotein | intracellular | 2.7.7.63 | D782_3879 | -
ATP:lipoate adenylyltransferase | H(+) + lipoate + ATP ⇌ diphosphate(3-) + lipoyl-AMP(1-) | intracellular | 2.7.7.63 | D782_3879 | -
lipoyl-[acp]:protein N6-lipoyltransferase | holo-[acyl-carrier protein] + a [lipoyl-carrier protein] N6-lipoyl-L-lysine ⇌ Lipoyl-[acp] + apoprotein | intracellular | 2.3.1.181 | D782_3211 | -
octanoyl-[acp]:sulfur sulfurtransferase | 2 5'-deoxyadenosine + 2 L-methionine zwitterion + Lipoyl-[acp] ⇌ 2 S-adenosyl-L-methionine + 2 a sulfur acceptor + octanoyl-[acyl-carrier protein] | intracellular | 2.8.1.8 | D782_3213 | -
protein N6-(octanoyl)lysine:sulfur sulfurtransferase | 2 5'-deoxyadenosine + 2 L-methionine zwitterion + a [lipoyl-carrier protein] N6-lipoyl-L-lysine ⇌ 2 S-adenosyl-L-methionine + Protein N6-(octanoyl)lysine + 2 a sulfur acceptor | intracellular | 2.8.1.8 | D782_3213 | -
octanoyl-[acp]:protein N6-octanoyltransferase | apoprotein + octanoyl-[acyl-carrier protein] ⇌ Protein N6-(octanoyl)lysine + holo-[acyl-carrier protein] | intracellular | 2.3.1.181 | D782_3211 | -

Subsystem: Lipoic acid metabolism